Pathway: Fatty acid degradation - Salmonella enterica subsp. enterica serovar Agona 24249
KEGG pathway sens00071
Organism: Salmonella enterica subsp. enterica serovar Agona 24249 (Prokaryotes > Bacteria > Enterobacteria > Salmonella)
The steps and any description are KEGG's general ones. This genome's genes are matched to them by orthology.
Class: Metabolism > Lipid metabolism

beta-Oxidation (module M00087, complete in this genome)
Step 1: Palmitoyl-CoA => trans-Hexadec-2-enoyl-CoA. Palmitoyl-CoA + FAD <=> trans-Hexadec-2-enoyl-CoA + FADH2 (R01279, EC 1.3.99.-). Catalysed by acyl-CoA dehydrogenase: fadE (Q786_01530).
Step 2: trans-Hexadec-2-enoyl-CoA <=> (S)-3-Hydroxyhexadecanoyl-CoA. (S)-3-Hydroxyhexadecanoyl-CoA <=> trans-Hexadec-2-enoyl-CoA + H2O (R04738, EC 4.2.1.17). Catalysed by 3-hydroxyacyl-CoA dehydrogenase / enoyl-CoA hydratase / 3-hydroxybutyryl-CoA epimerase: Q786_11790; 3-hydroxyacyl-CoA dehydrogenase / enoyl-CoA hydratase / 3-hydroxybutyryl-CoA epimerase / enoyl-CoA isomerase: Q786_19525.
Step 3: (S)-3-Hydroxyhexadecanoyl-CoA <=> 3-Oxopalmitoyl-CoA. (S)-3-Hydroxyhexadecanoyl-CoA + NAD+ <=> 3-Oxopalmitoyl-CoA + NADH + H+ (R04737, EC 1.1.1.35). Catalysed by 3-hydroxyacyl-CoA dehydrogenase / enoyl-CoA hydratase / 3-hydroxybutyryl-CoA epimerase: Q786_11790; 3-hydroxyacyl-CoA dehydrogenase / enoyl-CoA hydratase / 3-hydroxybutyryl-CoA epimerase / enoyl-CoA isomerase: Q786_19525.
Step 4: 3-Oxopalmitoyl-CoA <=> Tetradecanoyl-CoA + Acetyl-CoA. Tetradecanoyl-CoA + Acetyl-CoA <=> CoA + 3-Oxopalmitoyl-CoA (R03991, EC 2.3.1.16). Catalysed by acetyl-CoA acyltransferase: fadI (Q786_11795), fadA (Q786_19520).
Step 5: Tetradecanoyl-CoA => trans-Tetradec-2-enoyl-CoA. Tetradecanoyl-CoA + FAD <=> trans-Tetradec-2-enoyl-CoA + FADH2 (R03990, EC 1.3.99.-). Catalysed by acyl-CoA dehydrogenase: fadE.
Step 6: trans-Tetradec-2-enoyl-CoA <=> (S)-3-Hydroxytetradecanoyl-CoA. (S)-3-Hydroxytetradecanoyl-CoA <=> trans-Tetradec-2-enoyl-CoA + H2O (R04740, EC 4.2.1.17). Catalysed by 3-hydroxyacyl-CoA dehydrogenase / enoyl-CoA hydratase / 3-hydroxybutyryl-CoA epimerase: Q786_11790; 3-hydroxyacyl-CoA dehydrogenase / enoyl-CoA hydratase / 3-hydroxybutyryl-CoA epimerase / enoyl-CoA isomerase: Q786_19525.
Step 7: (S)-3-Hydroxytetradecanoyl-CoA <=> 3-Oxotetradecanoyl-CoA. (S)-3-Hydroxytetradecanoyl-CoA + NAD+ <=> 3-Oxotetradecanoyl-CoA + NADH (R04739, EC 1.1.1.35). Catalysed by 3-hydroxyacyl-CoA dehydrogenase / enoyl-CoA hydratase / 3-hydroxybutyryl-CoA epimerase: Q786_11790; 3-hydroxyacyl-CoA dehydrogenase / enoyl-CoA hydratase / 3-hydroxybutyryl-CoA epimerase / enoyl-CoA isomerase: Q786_19525.
Step 8: 3-Oxotetradecanoyl-CoA <=> Lauroyl-CoA + Acetyl-CoA. Lauroyl-CoA + Acetyl-CoA <=> CoA + 3-Oxotetradecanoyl-CoA (R03858, EC 2.3.1.16). Catalysed by acetyl-CoA acyltransferase: fadI, fadA.
Step 9: Lauroyl-CoA => 2-trans-Dodecenoyl-CoA. Lauroyl-CoA + FAD <=> 2-trans-Dodecenoyl-CoA + FADH2 (R03857, EC 1.3.99.-). Catalysed by acyl-CoA dehydrogenase: fadE.
Step 10: 2-trans-Dodecenoyl-CoA <=> (S)-3-Hydroxydodecanoyl-CoA. (S)-3-Hydroxydodecanoyl-CoA <=> 2-trans-Dodecenoyl-CoA + H2O (R04170, EC 4.2.1.17). Catalysed by 3-hydroxyacyl-CoA dehydrogenase / enoyl-CoA hydratase / 3-hydroxybutyryl-CoA epimerase: Q786_11790; 3-hydroxyacyl-CoA dehydrogenase / enoyl-CoA hydratase / 3-hydroxybutyryl-CoA epimerase / enoyl-CoA isomerase: Q786_19525.
Step 11: (S)-3-Hydroxydodecanoyl-CoA <=> 3-Oxododecanoyl-CoA. (S)-3-Hydroxydodecanoyl-CoA + NAD+ <=> 3-Oxododecanoyl-CoA + NADH + H+ (R04741, EC 1.1.1.35). Catalysed by 3-hydroxyacyl-CoA dehydrogenase / enoyl-CoA hydratase / 3-hydroxybutyryl-CoA epimerase: Q786_11790; 3-hydroxyacyl-CoA dehydrogenase / enoyl-CoA hydratase / 3-hydroxybutyryl-CoA epimerase / enoyl-CoA isomerase: Q786_19525.
Step 12: 3-Oxododecanoyl-CoA <=> Decanoyl-CoA + Acetyl-CoA. Decanoyl-CoA + Acetyl-CoA <=> CoA + 3-Oxododecanoyl-CoA (R04742, EC 2.3.1.16). Catalysed by acetyl-CoA acyltransferase: fadI, fadA.
Step 13: Decanoyl-CoA => trans-Dec-2-enoyl-CoA. Decanoyl-CoA + FAD <=> trans-Dec-2-enoyl-CoA + FADH2 (R04754, EC 1.3.99.-). Catalysed by acyl-CoA dehydrogenase: fadE.
Step 14: trans-Dec-2-enoyl-CoA <=> (S)-Hydroxydecanoyl-CoA. (S)-Hydroxydecanoyl-CoA <=> trans-Dec-2-enoyl-CoA + H2O (R04744, EC 4.2.1.17). Catalysed by 3-hydroxyacyl-CoA dehydrogenase / enoyl-CoA hydratase / 3-hydroxybutyryl-CoA epimerase: Q786_11790; 3-hydroxyacyl-CoA dehydrogenase / enoyl-CoA hydratase / 3-hydroxybutyryl-CoA epimerase / enoyl-CoA isomerase: Q786_19525.
Step 15: (S)-Hydroxydecanoyl-CoA <=> 3-Oxodecanoyl-CoA. Reaction R04743. No gene is listed for this step.
Step 16: 3-Oxodecanoyl-CoA <=> Octanoyl-CoA + Acetyl-CoA. Octanoyl-CoA + Acetyl-CoA <=> CoA + 3-Oxodecanoyl-CoA (R03778, EC 2.3.1.16). Catalysed by acetyl-CoA acyltransferase: fadI, fadA.
Step 17: Octanoyl-CoA => trans-Oct-2-enoyl-CoA. Octanoyl-CoA + FAD <=> trans-Oct-2-enoyl-CoA + FADH2 (R03777, EC 1.3.99.-). Catalysed by acyl-CoA dehydrogenase: fadE.
Step 18: trans-Oct-2-enoyl-CoA <=> (S)-3-Hydroxyoctanoyl-CoA. (S)-3-Hydroxyoctanoyl-CoA <=> trans-Oct-2-enoyl-CoA + H2O (R04746, EC 4.2.1.17). Catalysed by 3-hydroxyacyl-CoA dehydrogenase / enoyl-CoA hydratase / 3-hydroxybutyryl-CoA epimerase: Q786_11790; 3-hydroxyacyl-CoA dehydrogenase / enoyl-CoA hydratase / 3-hydroxybutyryl-CoA epimerase / enoyl-CoA isomerase: Q786_19525.
Step 19: (S)-3-Hydroxyoctanoyl-CoA <=> 3-Oxooctanoyl-CoA. (S)-3-Hydroxyoctanoyl-CoA + NAD+ <=> 3-Oxooctanoyl-CoA + NADH + H+ (R04745, EC 1.1.1.35). Catalysed by 3-hydroxyacyl-CoA dehydrogenase / enoyl-CoA hydratase / 3-hydroxybutyryl-CoA epimerase: Q786_11790; 3-hydroxyacyl-CoA dehydrogenase / enoyl-CoA hydratase / 3-hydroxybutyryl-CoA epimerase / enoyl-CoA isomerase: Q786_19525.
Step 20: 3-Oxooctanoyl-CoA <=> Hexanoyl-CoA + Acetyl-CoA. Hexanoyl-CoA + Acetyl-CoA <=> CoA + 3-Oxooctanoyl-CoA (R04747, EC 2.3.1.16). Catalysed by acetyl-CoA acyltransferase: fadI, fadA.
Step 21: Hexanoyl-CoA => trans-Hex-2-enoyl-CoA. Hexanoyl-CoA + FAD <=> trans-Hex-2-enoyl-CoA + FADH2 (R04751, EC 1.3.99.-). Catalysed by acyl-CoA dehydrogenase: fadE.
Step 22: trans-Hex-2-enoyl-CoA <=> (S)-Hydroxyhexanoyl-CoA. (S)-Hydroxyhexanoyl-CoA <=> trans-Hex-2-enoyl-CoA + H2O (R04749, EC 4.2.1.17). Catalysed by 3-hydroxyacyl-CoA dehydrogenase / enoyl-CoA hydratase / 3-hydroxybutyryl-CoA epimerase: Q786_11790; 3-hydroxyacyl-CoA dehydrogenase / enoyl-CoA hydratase / 3-hydroxybutyryl-CoA epimerase / enoyl-CoA isomerase: Q786_19525.
Step 23: (S)-Hydroxyhexanoyl-CoA <=> 3-Oxohexanoyl-CoA. (S)-Hydroxyhexanoyl-CoA + NAD+ <=> 3-Oxohexanoyl-CoA + NADH + H+ (R04748, EC 1.1.1.35). Catalysed by 3-hydroxyacyl-CoA dehydrogenase / enoyl-CoA hydratase / 3-hydroxybutyryl-CoA epimerase: Q786_11790; 3-hydroxyacyl-CoA dehydrogenase / enoyl-CoA hydratase / 3-hydroxybutyryl-CoA epimerase / enoyl-CoA isomerase: Q786_19525.
Step 24: 3-Oxohexanoyl-CoA <=> Butanoyl-CoA + Acetyl-CoA. Acetyl-CoA + Butanoyl-CoA <=> CoA + 3-Oxohexanoyl-CoA (R01177, EC 2.3.1.16, 2.3.1.9). Catalysed by acetyl-CoA C-acetyltransferase: Q786_14605; acetyl-CoA acyltransferase: fadI, fadA.
Step 25: Butanoyl-CoA => Crotonoyl-CoA. Butanoyl-CoA + FAD <=> FADH2 + Crotonoyl-CoA (R01175, EC 1.3.99.-). Catalysed by acyl-CoA dehydrogenase: fadE.
Step 26: Crotonoyl-CoA <=> (S)-3-Hydroxybutanoyl-CoA. (S)-3-Hydroxybutanoyl-CoA <=> Crotonoyl-CoA + H2O (R03026, EC 4.2.1.17). Catalysed by 3-hydroxyacyl-CoA dehydrogenase / enoyl-CoA hydratase / 3-hydroxybutyryl-CoA epimerase: Q786_11790; 3-hydroxyacyl-CoA dehydrogenase / enoyl-CoA hydratase / 3-hydroxybutyryl-CoA epimerase / enoyl-CoA isomerase: Q786_19525.
Step 27: (S)-3-Hydroxybutanoyl-CoA <=> Acetoacetyl-CoA. (S)-3-Hydroxybutanoyl-CoA + NAD+ <=> Acetoacetyl-CoA + NADH + H+ (R01975, EC 1.1.1.35). Catalysed by 3-hydroxyacyl-CoA dehydrogenase / enoyl-CoA hydratase / 3-hydroxybutyryl-CoA epimerase: Q786_11790; 3-hydroxyacyl-CoA dehydrogenase / enoyl-CoA hydratase / 3-hydroxybutyryl-CoA epimerase / enoyl-CoA isomerase: Q786_19525.
Step 28: Acetoacetyl-CoA <=> Acetyl-CoA. 2 Acetyl-CoA <=> CoA + Acetoacetyl-CoA (R00238, EC 2.3.1.16, 2.3.1.9). Catalysed by acetyl-CoA C-acetyltransferase: Q786_14605; acetyl-CoA acyltransferase: fadI, fadA.

Further reactions
Hexadecanoic acid <=> Palmitoyl-CoA. ATP + Hexadecanoic acid + CoA <=> AMP + Palmitoyl-CoA + Diphosphate (R01280, EC 6.2.1.3). Catalysed by long-chain-fatty-acid---CoA ligase: Q786_06095, Q786_09925.
(S)-3-Hydroxybutanoyl-CoA <=> (R)-3-Hydroxybutanoyl-CoA (R03276, EC 5.1.2.3). Catalysed by 3-hydroxyacyl-CoA dehydrogenase / enoyl-CoA hydratase / 3-hydroxybutyryl-CoA epimerase: Q786_11790; 3-hydroxyacyl-CoA dehydrogenase / enoyl-CoA hydratase / 3-hydroxybutyryl-CoA epimerase / enoyl-CoA isomerase: Q786_19525.
Acyl-carrier protein + Long-chain fatty acid <=> Long-chain acyl-[acyl-carrier protein]. ATP + Long-chain fatty acid + Acyl-carrier protein <=> AMP + Diphosphate + Long-chain acyl-[acyl-carrier protein] (R01406, EC 6.2.1.20). Catalysed by acyl-[acyl-carrier-protein]-phospholipid O-acyltransferase / long-chain-fatty-acid--[acyl-carrier-protein] ligase: Q786_14560.
cis,cis-3,6-Dodecadienoyl-CoA <=> trans,cis-Lauro-2,6-dienoyl-CoA (R04756, EC 5.3.3.8). Catalysed by 3-hydroxyacyl-CoA dehydrogenase / enoyl-CoA hydratase / 3-hydroxybutyryl-CoA epimerase / enoyl-CoA isomerase: Q786_19525.
Primary alcohol <=> Aldehyde. Primary alcohol + NAD+ <=> Aldehyde + NADH + H+ (R00623, EC 1.1.1.1). Catalysed by alcohol dehydrogenase: Q786_19855; S-(hydroxymethyl)glutathione dehydrogenase / alcohol dehydrogenase: Q786_07070; acetaldehyde dehydrogenase / alcohol dehydrogenase: Q786_06445; alcohol dehydrogenase, propanol-preferring: adhP (Q786_07390).

Modules complete in this genome
beta-Oxidation, acyl-CoA synthesis (M00086)
beta-Oxidation (M00087)
